Membrane Lipid Metabolism in an organism or community that the file does not name
Subsystem of P1_G5 (Mvgnu/glyclact), a genome-scale metabolic model of an organism or community that the file does not name. It holds 57 reactions and 22 genes.
The model file names no subsystems; reactions are grouped by the subsystem or pathway that their identifiers have in BiGG, VMH, KEGG or MetaCyc, so a group may be only a fragment of its pathway.

1. Acyl-CoA dehydrogenase (octadecanoyl-CoA) (ACOAD8f)
   FAD + Stearoyl-CoA (n-C18:0CoA) ⇌ FADH2 + Trans-Octadec-2-enoyl-CoA  (cytosol)
   Genes: IMGEGHBA_02363 or IMGEGHBA_03106

2. 3-cis-2-trans-enoyl-CoA isomerase (CTECOAI8), EC 5.3.3.8
   Octadecenoyl-CoA (n-C18:1CoA) ⇌ Trans-Octadec-2-enoyl-CoA  (cytosol)
   Genes: IMGEGHBA_01310 or IMGEGHBA_02436 or IMGEGHBA_04375

3. 3-hydroxyacyl-CoA dehydratase (3-hydroxyoctadecanoyl-CoA) (ECOAH8), EC 4.2.1.134, 4.2.1.17
   (S)-3-Hydroxyoctadecanoyl-CoA ⇌ H2O + Trans-Octadec-2-enoyl-CoA  (cytosol)
   Genes: IMGEGHBA_01310 or IMGEGHBA_01480 or IMGEGHBA_02436 or IMGEGHBA_04375

4. 3-cis-2-trans-enoyl-CoA isomerase (CTECOAI6), EC 5.3.3.8
   Tetradecenoyl-CoA (n-C14:1CoA) ⇌ Trans-Tetradec-2-enoyl-CoA  (cytosol)
   Genes: IMGEGHBA_01310 or IMGEGHBA_02436 or IMGEGHBA_04375

5. Acyl-CoA dehydrogenase (tetradecanoyl-CoA) (ACOAD6f), EC 1.3.3.6, 1.3.8.7, 1.3.8.8, 1.3.8.9, 1.3.99.-, 1.3.99.3
   FAD + Tetradecanoyl-CoA (n-C14:0CoA) ⇌ FADH2 + Trans-Tetradec-2-enoyl-CoA  (cytosol)
   Genes: IMGEGHBA_01140 or IMGEGHBA_02363

6. 3-hydroxyacyl-CoA dehydratase (3-hydroxytetradecanoyl-CoA) (ECOAH6), EC 4.2.1.17, 4.2.1.74
   (S)-3-Hydroxytetradecanoyl-CoA ⇌ H2O + Trans-Tetradec-2-enoyl-CoA  (cytosol)
   Genes: IMGEGHBA_01310 or IMGEGHBA_01480 or IMGEGHBA_02436 or IMGEGHBA_04375

7. 3-cis-2-trans-enoyl-CoA isomerase (CTECOAI7), EC 5.3.3.8
   Hexadecenoyl-CoA (n-C16:1CoA) ⇌ Trans-Hexadec-2-enoyl-CoA  (cytosol)
   Genes: IMGEGHBA_01310 or IMGEGHBA_02436 or IMGEGHBA_04375

8. Acyl-CoA dehydrogenase (hexadecanoyl-CoA) (ACOAD7f), EC 1.3.3.6, 1.3.8.7, 1.3.8.8, 1.3.8.9, 1.3.99.-, 1.3.99.3
   FAD + Palmitoyl-CoA (n-C16:0CoA) ⇌ FADH2 + Trans-Hexadec-2-enoyl-CoA  (cytosol)
   Genes: IMGEGHBA_02363 or IMGEGHBA_03106

9. 3-hydroxyacyl-CoA dehydratase (3-hydroxyhexadecanoyl-CoA) (ECOAH7), EC 4.2.1.17, 4.2.1.74
   (S)-3-Hydroxyhexadecanoyl-CoA ⇌ H2O + Trans-Hexadec-2-enoyl-CoA  (cytosol)
   Genes: IMGEGHBA_01310 or IMGEGHBA_01480 or IMGEGHBA_02436 or IMGEGHBA_04375

10. 3-ketoacyl-CoA thiolase (ACACT10)
   3-Oxododecanoyl-CoA + CoA → Acetyl-CoA + Decanoyl-CoA (n-C10:0CoA)  (cytosol)
   Genes: IMGEGHBA_04272

11. Acetyl-CoA C-acetyltransferase (ACACT1r), EC 2.3.1.9
   2 Acetyl-CoA ⇌ Acetoacetyl-CoA + CoA  (cytosol)
   Genes: IMGEGHBA_02376 or IMGEGHBA_03105 or IMGEGHBA_04042

12. 3-hydroxyacyl-CoA dehydrogenase (acetoacetyl-CoA) (HACD1), EC 1.1.1.35
   Acetoacetyl-CoA + H+ + NADH ⇌ (S)-3-Hydroxybutanoyl-CoA + NAD+  (cytosol)
   Genes: IMGEGHBA_01186 or IMGEGHBA_04271

13. 3-hydroxyacyl-CoA dehydratase (3-hydroxybutanoyl-CoA) (ECOAH1), EC 4.2.1.150, 4.2.1.17, 4.2.1.55
   (S)-3-Hydroxybutanoyl-CoA ⇌ Crotonoyl-CoA + H2O  (cytosol)
   Genes: IMGEGHBA_01310 or IMGEGHBA_01480 or IMGEGHBA_02436 or IMGEGHBA_04375

14. Acyl-CoA dehydrogenase (butanoyl-CoA) (ACOAD1fr)
   Crotonoyl-CoA + FADH2 → Butanoyl-CoA + FAD  (cytosol)
   Genes: IMGEGHBA_02363

15. Acetyl-CoA C-acyltransferase (butanoyl-CoA) (r) (ACACT2r), EC 2.3.1.16, 2.3.1.9
   Acetyl-CoA + Butanoyl-CoA ⇌ 3-Oxohexanoyl-CoA + CoA  (cytosol)
   Genes: IMGEGHBA_03105

16. 3-ketoacyl-CoA thiolase (ACACT11)
   3-Oxohexanoyl-CoA + CoA → Acetyl-CoA + Butanoyl-CoA  (cytosol)
   Genes: IMGEGHBA_04272

17. Acetyl-CoA C-acyltransferase (hexanoyl-CoA) (r) (ACACT3r), EC 2.3.1.9
   Acetyl-CoA + Hexanoyl-CoA (n-C6:0CoA) ⇌ 3-Oxooctanoyl-CoA + CoA  (cytosol)
   Genes: IMGEGHBA_03105

18. 3-ketoacyl-CoA thiolase (ACACT8)
   3-Oxooctanoyl-CoA + CoA → Acetyl-CoA + Hexanoyl-CoA (n-C6:0CoA)  (cytosol)
   Genes: IMGEGHBA_04272

19. Acetyl-CoA C-acyltransferase (octanoyl-CoA) (r) (ACACT4r), EC 2.3.1.16, 2.3.1.9
   Acetyl-CoA + Octanoyl-CoA (n-C8:0CoA) ⇌ 3-Oxodecanoyl-CoA + CoA  (cytosol)
   Genes: IMGEGHBA_03105

20. 3-ketoacyl-CoA thiolase (ACACT13)
   3-Oxodecanoyl-CoA + CoA → Acetyl-CoA + Octanoyl-CoA (n-C8:0CoA)  (cytosol)
   Genes: IMGEGHBA_04272

21. Acetyl-CoA C-acyltransferase (decanoyl-CoA) (r) (ACACT5r), EC 2.3.1.9
   Acetyl-CoA + Decanoyl-CoA (n-C10:0CoA) ⇌ 3-Oxododecanoyl-CoA + CoA  (cytosol)
   Genes: IMGEGHBA_03105

22. 3-hydroxyacyl-CoA dehydrogenase (3-oxododecanoyl-CoA) (HACD5), EC 1.1.1.211, 1.1.1.35
   3-Oxododecanoyl-CoA + H+ + NADH ⇌ (S)-3-Hydroxydodecanoyl-CoA + NAD+  (cytosol)
   Genes: IMGEGHBA_01186

23. 3-hydroxyacyl-CoA dehydratase (3-hydroxydodecanoyl-CoA) (ECOAH5), EC 4.2.1.17, 4.2.1.74
   (S)-3-Hydroxydodecanoyl-CoA ⇌ Trans-Dodec-2-enoyl-CoA + H2O  (cytosol)
   Genes: IMGEGHBA_01310 or IMGEGHBA_01480 or IMGEGHBA_02436 or IMGEGHBA_04375

24. Acyl-CoA dehydrogenase (dodecanoyl-CoA) (ACOAD5f), EC 1.3.3.6, 1.3.8.7, 1.3.8.8, 1.3.99.-, 1.3.99.3
   Dodecanoyl-CoA (n-C12:0CoA) + FAD ⇌ Trans-Dodec-2-enoyl-CoA + FADH2  (cytosol)
   Genes: IMGEGHBA_01140 or IMGEGHBA_02363

25. 3-hydroxyacyl-CoA dehydrogenase (3-oxododecanoyl-CoA) (HACD5i), EC 1.1.1.211, 1.1.1.35
   (S)-3-Hydroxydodecanoyl-CoA + NAD+ → 3-Oxododecanoyl-CoA + H+ + NADH  (cytosol)
   Genes: IMGEGHBA_04271

26. Acetyl-CoA C-acyltransferase (dodecanoyl-CoA) (r) (ACACT6r), EC 2.3.1.16, 2.3.1.9
   Acetyl-CoA + Dodecanoyl-CoA (n-C12:0CoA) ⇌ 3-Oxotetradecanoyl-CoA + CoA  (cytosol)
   Genes: IMGEGHBA_03105

27. 3-ketoacyl-CoA thiolase (ACACT9)
   3-Oxotetradecanoyl-CoA + CoA → Acetyl-CoA + Dodecanoyl-CoA (n-C12:0CoA)  (cytosol)
   Genes: IMGEGHBA_04272

28. Acetyl-CoA C-acyltransferase (tetradecanoyl-CoA) (r) (ACACT7r), EC 2.3.1.155, 2.3.1.16, 2.3.1.9
   Acetyl-CoA + Tetradecanoyl-CoA (n-C14:0CoA) ⇌ 3-Oxohexadecanoyl-CoA + CoA  (cytosol)
   Genes: IMGEGHBA_03105

29. 3-ketoacyl-CoA thiolase (ACACT12)
   3-Oxohexadecanoyl-CoA + CoA → Acetyl-CoA + Tetradecanoyl-CoA (n-C14:0CoA)  (cytosol)
   Genes: IMGEGHBA_04272

30. Acetyl-CoA acyltransferase (hexadecanoyl-CoA), (r) (ACACT8r)
   3-Oxooctadecanoyl-CoA + CoA ⇌ Acetyl-CoA + Palmitoyl-CoA (n-C16:0CoA)  (cytosol)
   Genes: IMGEGHBA_03105 or IMGEGHBA_04272

31. Acetyl-CoA carboxylase (ACCOAC), EC 6.4.1.2
   Acetyl-CoA + ATP + Bicarbonate → ADP + H+ + Malonyl CoA + Phosphate  (cytosol)
   Genes: IMGEGHBA_00679 or IMGEGHBA_01296 or IMGEGHBA_01395 or IMGEGHBA_01518 or (IMGEGHBA_00679 and IMGEGHBA_01296) or (IMGEGHBA_00679 and IMGEGHBA_01395) or (IMGEGHBA_00679 and IMGEGHBA_01518) or (IMGEGHBA_01395 and IMGEGHBA_01518) or (IMGEGHBA_00678 and IMGEGHBA_00679 and IMGEGHBA_01296) or (IMGEGHBA_00679 and IMGEGHBA_01296 and IMGEGHBA_01395) or (IMGEGHBA_00678 and IMGEGHBA_00679 and IMGEGHBA_01296 and IMGEGHBA_01395)

32. Malonyl-CoA-ACP transacylase (MCOATA), EC 2.3.1.-, 2.3.1.0, 2.3.1.39, 2.3.1.85, 2.3.1.86
   Acyl carrier protein + Malonyl CoA ⇌ CoA + Malonyl-[acyl-carrier protein]  (cytosol)
   Genes: IMGEGHBA_00729 or IMGEGHBA_01090 or IMGEGHBA_01092

33. Acetyl-CoA:oxalate CoA-transferase (ACOXT)
   Acetyl-CoA + Oxalate ⇌ Acetate + Oxalyl-CoA  (cytosol)
   Genes: IMGEGHBA_00529

34. Acetyl-CoA C-acyltransferase (3-oxovaleryl-CoA) (VCACT)
   Acetyl-CoA + Propanoyl-CoA ⇌ 3-Ocopentanoyl-CoA + CoA  (cytosol)
   Genes: IMGEGHBA_03105 or IMGEGHBA_04272

35. 3-hydroxyacyl-CoA dehydrogenase (3-hydroxyacyl-CoA dehydrogenase (3-oxovaleryl-CoA)) (HVCD)
   3-Ocopentanoyl-CoA + H+ + NADH ⇌ 3-Hydroxypentoyl-CoA + NAD+  (cytosol)
   Genes: IMGEGHBA_01186 or IMGEGHBA_04271

36. 3-hydroxyacyl-CoA dehydratase (3-hydroxypentanoyl-CoA) (VECOAH)
   3-Hydroxypentoyl-CoA ⇌ H2O + Pent-2-enoyl-CoA  (cytosol)
   Genes: IMGEGHBA_01310 or IMGEGHBA_01480 or IMGEGHBA_02436 or IMGEGHBA_04375

37. 3-hydroxyacyl-CoA dehydrogenase (3-oxohexadecanoyl-CoA) (HACD7), EC 1.1.1.211, 1.1.1.35
   3-Oxohexadecanoyl-CoA + H+ + NADH ⇌ (S)-3-Hydroxyhexadecanoyl-CoA + NAD+  (cytosol)
   Genes: IMGEGHBA_01186

38. 3-hydroxyacyl-CoA dehydrogenase (3-oxohexadecanoyl-CoA) (HACD7i), EC 1.1.1.211, 1.1.1.35
   (S)-3-Hydroxyhexadecanoyl-CoA + NAD+ → 3-Oxohexadecanoyl-CoA + H+ + NADH  (cytosol)
   Genes: IMGEGHBA_04271

39. 3-hydroxyacyl-CoA dehydrogenase (3-oxotetradecanoyl-CoA) (HACD6), EC 1.1.1.211, 1.1.1.35
   3-Oxotetradecanoyl-CoA + H+ + NADH ⇌ (S)-3-Hydroxytetradecanoyl-CoA + NAD+  (cytosol)
   Genes: IMGEGHBA_01186

40. 3-hydroxyacyl-CoA dehydrogenase (3-oxotetradecanoyl-CoA) (HACD6i), EC 1.1.1.211, 1.1.1.35
   (S)-3-Hydroxytetradecanoyl-CoA + NAD+ → 3-Oxotetradecanoyl-CoA + H+ + NADH  (cytosol)
   Genes: IMGEGHBA_04271

41. Acyl-CoA dehydrogenase (octanoyl-CoA) (ACOAD3f), EC 1.3.3.6, 1.3.8.7, 1.3.8.8, 1.3.99.-, 1.3.99.3
   FAD + Octanoyl-CoA (n-C8:0CoA) ⇌ FADH2 + Trans-Oct-2-enoyl-CoA  (cytosol)
   Genes: IMGEGHBA_01140 or IMGEGHBA_02363

42. 3-hydroxyacyl-CoA dehydratase (3-hydroxyoctanoyl-CoA) (ECOAH3), EC 4.2.1.17, 4.2.1.74
   (S)-3-Hydroxyoctanoyl-CoA ⇌ H2O + Trans-Oct-2-enoyl-CoA  (cytosol)
   Genes: IMGEGHBA_01310 or IMGEGHBA_01480 or IMGEGHBA_02436 or IMGEGHBA_04375

43. 3-hydroxyacyl-CoA dehydrogenase (3-oxodecanoyl-CoA) (HACD4), EC 1.1.1.211, 1.1.1.35
   3-Oxodecanoyl-CoA + H+ + NADH ⇌ (S)-3-Hydroxydecanoyl-CoA + NAD+  (cytosol)
   Genes: IMGEGHBA_01186

44. 3-hydroxyacyl-CoA dehydratase (3-hydroxydecanoyl-CoA) (ECOAH4), EC 4.2.1.17, 4.2.1.74
   (S)-3-Hydroxydecanoyl-CoA ⇌ Trans-Dec-2-enoyl-CoA + H2O  (cytosol)
   Genes: IMGEGHBA_01310 or IMGEGHBA_01480 or IMGEGHBA_02436 or IMGEGHBA_04375

45. Acyl-CoA dehydrogenase (decanoyl-CoA) (ACOAD4f), EC 1.3.99.3
   Decanoyl-CoA (n-C10:0CoA) + FAD ⇌ Trans-Dec-2-enoyl-CoA + FADH2  (cytosol)
   Genes: IMGEGHBA_01140 or IMGEGHBA_02363

46. 3-hydroxyacyl-CoA dehydrogenase (3-oxodecanoyl-CoA) (HACD4i), EC 1.1.1.211, 1.1.1.35
   (S)-3-Hydroxydecanoyl-CoA + NAD+ → 3-Oxodecanoyl-CoA + H+ + NADH  (cytosol)
   Genes: IMGEGHBA_04271

47. Acyl-CoA dehydrogenase (hexanoyl-CoA) (ACOAD2f), EC 1.3.99.3
   FAD + Hexanoyl-CoA (n-C6:0CoA) ⇌ FADH2 + Trans-Hex-2-enoyl-CoA  (cytosol)
   Genes: IMGEGHBA_01140 or IMGEGHBA_02363

48. 3-hydroxyacyl-CoA dehydratase (3-hydroxyhexanoyl-CoA) (ECOAH2), EC 4.2.1.17, 4.2.1.74
   (S)-3-Hydroxyhexanoyl-CoA ⇌ H2O + Trans-Hex-2-enoyl-CoA  (cytosol)
   Genes: IMGEGHBA_01310 or IMGEGHBA_01480 or IMGEGHBA_02436 or IMGEGHBA_04375

49. 3-hydroxyacyl-CoA dehydrogenase (3-oxooctanoyl-CoA) (HACD3), EC 1.1.1.211, 1.1.1.35
   3-Oxooctanoyl-CoA + H+ + NADH ⇌ (S)-3-Hydroxyoctanoyl-CoA + NAD+  (cytosol)
   Genes: IMGEGHBA_01186

50. 3-hydroxyacyl-CoA dehydrogenase (3-oxooctanoyl-CoA) (HACD3i), EC 1.1.1.211, 1.1.1.35
   (S)-3-Hydroxyoctanoyl-CoA + NAD+ → 3-Oxooctanoyl-CoA + H+ + NADH  (cytosol)
   Genes: IMGEGHBA_04271

51. Acyl-CoA dehydrogenase (butanoyl-CoA) (ACOAD1f), EC 1.3.3.6, 1.3.8.1, 1.3.8.7, 1.3.99.-, 1.3.99.3
   Butanoyl-CoA + FAD → Crotonoyl-CoA + FADH2  (cytosol)
   Genes: IMGEGHBA_02363

52. 3-hydroxyacyl-CoA dehydrogenase (3-oxohexanoyl-CoA) (HACD2), EC 1.1.1.211, 1.1.1.35
   3-Oxohexanoyl-CoA + H+ + NADH ⇌ (S)-3-Hydroxyhexanoyl-CoA + NAD+  (cytosol)
   Genes: IMGEGHBA_01186

53. 3-hydroxyacyl-CoA dehydrogenase (3-oxohexanoyl-CoA) (HACD2i), EC 1.1.1.211, 1.1.1.35
   (S)-3-Hydroxyhexanoyl-CoA + NAD+ → 3-Oxohexanoyl-CoA + H+ + NADH  (cytosol)
   Genes: IMGEGHBA_04271

54. 3-hydroxyacyl-CoA dehydrogenase (acetoacetyl-CoA) (HACD1i), EC 1.1.1.35
   (S)-3-Hydroxybutanoyl-CoA + NAD+ → Acetoacetyl-CoA + H+ + NADH  (cytosol)
   Genes: IMGEGHBA_01186 or IMGEGHBA_04271

55. 3-ketoacyl-CoA thiolase (KAT1), EC 2.3.1.9
   Acetoacetyl-CoA + CoA → 2 Acetyl-CoA  (cytosol)
   Genes: IMGEGHBA_04272

56. 3-hydroxyacyl-CoA dehydrogenase (3-oxooctadecanoyl-CoA), peroxisomal (HACD8), EC 1.1.1.35
   3-Oxooctadecanoyl-CoA + H+ + NADH ⇌ (S)-3-Hydroxyoctadecanoyl-CoA + NAD+  (cytosol)
   Genes: IMGEGHBA_01186

57. 3-hydroxyacyl-CoA dehydrogenase (3-oxooctadecanoyl-CoA) (HACD8i), EC 1.1.1.35
   (S)-3-Hydroxyoctadecanoyl-CoA + NAD+ → 3-Oxooctadecanoyl-CoA + H+ + NADH  (cytosol)
   Genes: IMGEGHBA_01480